Metabolic pathways - Chlamydia trachomatis RC-L2(s)/46 (part 2 of 3)
KEGG pathway ctry01100
Organism: Chlamydia trachomatis RC-L2(s)/46 (Prokaryotes > Bacteria > Chlamydiota > Chlamydia)
Derived from the reference map by orthology, which does not show that the pathway is active here.

## Riboflavin biosynthesis, plants and bacteria, GTP => riboflavin/FMN/FAD (module M00125, partly present)
Step 8: Riboflavin <=> FMN. ATP + Riboflavin <=> ADP + FMN (R00549, EC 2.7.1.26). Catalysed by riboflavin kinase / FMN adenylyltransferase: CTRC46_00485.
Step 9: FMN <=> FAD. ATP + FMN <=> Diphosphate + FAD (R00161, EC 2.7.7.2). Catalysed by riboflavin kinase / FMN adenylyltransferase: CTRC46_00485.

## KDO2-lipid A biosynthesis, Raetz pathway, LpxL-LpxM type (module M00060, partly present)
Step 1: UDP-N-acetyl-alpha-D-glucosamine <=> UDP-3-O-(3-hydroxytetradecanoyl)-N-acetylglucosamine. (3R)-3-Hydroxytetradecanoyl-[acyl-carrier protein] + UDP-N-acetyl-alpha-D-glucosamine <=> Acyl-carrier protein + UDP-3-O-(3-hydroxytetradecanoyl)-N-acetylglucosamine (R04567, EC 2.3.1.129). Catalysed by UDP-N-acetylglucosamine acyltransferase: CTRC46_02805.
Step 2: UDP-3-O-(3-hydroxytetradecanoyl)-N-acetylglucosamine <=> UDP-3-O-(3-hydroxytetradecanoyl)-D-glucosamine. UDP-3-O-(3-hydroxytetradecanoyl)-N-acetylglucosamine + H2O <=> UDP-3-O-(3-hydroxytetradecanoyl)-D-glucosamine + Acetate (R04587, EC 3.5.1.108). Catalysed by UDP-3-O-[3-hydroxymyristoyl] N-acetylglucosamine deacetylase: lpxC (CTRC46_02815).
Step 3: UDP-3-O-(3-hydroxytetradecanoyl)-D-glucosamine <=> UDP-2,3-bis(3-hydroxytetradecanoyl)glucosamine. UDP-3-O-(3-hydroxytetradecanoyl)-D-glucosamine + (3R)-3-Hydroxytetradecanoyl-[acyl-carrier protein] <=> UDP-2,3-bis(3-hydroxytetradecanoyl)glucosamine + Acyl-carrier protein (R04550, EC 2.3.1.191). Catalysed by UDP-3-O-[3-hydroxymyristoyl] glucosamine N-acyltransferase: lpxD (CTRC46_01255).
Step 4: UDP-2,3-bis(3-hydroxytetradecanoyl)glucosamine <=> Lipid X. Reaction R04549. No gene is listed for this step.
Step 5: UDP-2,3-bis(3-hydroxytetradecanoyl)glucosamine + Lipid X <=> Lipid A disaccharide. UDP-2,3-bis(3-hydroxytetradecanoyl)glucosamine + Lipid X <=> UDP + Lipid A disaccharide (R04606, EC 2.4.1.182). Catalysed by lipid-A-disaccharide synthase: lpxB (CTRC46_02145).
Step 6: Lipid A disaccharide <=> 2,3,2'3'-Tetrakis(3-hydroxytetradecanoyl)-D-glucosaminyl-1,6-beta-D-glucosamine 1,4'-bisphosphate. ATP + Lipid A disaccharide <=> ADP + 2,3,2'3'-Tetrakis(3-hydroxytetradecanoyl)-D-glucosaminyl-1,6-beta-D-glucosamine 1,4'-bisphosphate (R04657, EC 2.7.1.130). Catalysed by tetraacyldisaccharide 4'-kinase: lpxK (CTRC46_02100).
Step 7: 2,3,2'3'-Tetrakis(3-hydroxytetradecanoyl)-D-glucosaminyl-1,6-beta-D-glucosamine 1,4'-bisphosphate <=> 3-Deoxy-D-manno-octulosonyl-lipid IV(A). 2,3,2'3'-Tetrakis(3-hydroxytetradecanoyl)-D-glucosaminyl-1,6-beta-D-glucosamine 1,4'-bisphosphate + CMP-3-deoxy-D-manno-octulosonate <=> 3-Deoxy-D-manno-octulosonyl-lipid IV(A) + CMP (R04658, EC 2.4.99.12). Catalysed by 3-deoxy-D-manno-octulosonic-acid transferase: CTRC46_01075.
Step 8: 3-Deoxy-D-manno-octulosonyl-lipid IV(A) <=> KDO2-lipid IVA. 3-Deoxy-D-manno-octulosonyl-lipid IV(A) + CMP-3-deoxy-D-manno-octulosonate <=> KDO2-lipid IVA + CMP (R05074, EC 2.4.99.13). Catalysed by 3-deoxy-D-manno-octulosonic-acid transferase: CTRC46_01075.
Step 9: KDO2-lipid IVA <=> Lauroyl-KDO2-lipid IV(A). Dodecanoyl-[acyl-carrier protein] + KDO2-lipid IVA <=> Lauroyl-KDO2-lipid IV(A) + Acyl-carrier protein (R05146, EC 2.3.1.241). Catalysed by Kdo2-lipid IVA lauroyltransferase/acyltransferase: CTRC46_00060.
Step 10: Lauroyl-KDO2-lipid IV(A) <=> KDO2-lipid A. Reaction R05075. No gene is listed for this step.

## Gluconeogenesis, oxaloacetate => fructose-6P (module M00003, partly present)
Step 1: Oxaloacetate <=> Phosphoenolpyruvate. GTP + Oxaloacetate <=> GDP + Phosphoenolpyruvate + CO2 (R00431, EC 4.1.1.32). Catalysed by phosphoenolpyruvate carboxykinase (GTP): CTRC46_03760. Alternatively: ITP + Oxaloacetate <=> IDP + Phosphoenolpyruvate + CO2 (R00726, EC 4.1.1.32). Catalysed by phosphoenolpyruvate carboxykinase (GTP): CTRC46_03760.
Step 2: Phosphoenolpyruvate <=> 2-Phospho-D-glycerate. Reaction R00658 (eno), as in step 5 of module M00002.
Step 3: 2-Phospho-D-glycerate <=> 3-Phospho-D-glycerate. Reaction R01518 (CTRC46_03830), as in step 4 of module M00002.
Step 4: 3-Phospho-D-glycerate <=> 3-Phospho-D-glyceroyl phosphate. Reaction R01512 (pgk), as in step 3 of module M00002.
Step 5: 3-Phospho-D-glyceroyl phosphate <=> D-Glyceraldehyde 3-phosphate. Reaction R01061 (CTRC46_02675), as in step 2 of module M00002.
Step 6: D-Glyceraldehyde 3-phosphate <=> Glycerone phosphate. Reaction R01015 (tpiA), as in step 1 of module M00002.
Step 7: Glycerone phosphate + D-Glyceraldehyde 3-phosphate <=> D-Fructose 1,6-bisphosphate. Reaction R01068 (CTRC46_01110), as in step 5 of module M00165.
Step 8: D-Fructose 1,6-bisphosphate <=> D-Fructose 6-phosphate. Reaction R00762. No gene is listed for this step.

## C5 isoprenoid biosynthesis, non-mevalonate pathway (module M00096, partly present)
Step 1: D-Glyceraldehyde 3-phosphate + Pyruvate <=> 1-Deoxy-D-xylulose 5-phosphate. Pyruvate + D-Glyceraldehyde 3-phosphate <=> 1-Deoxy-D-xylulose 5-phosphate + CO2 (R05636, EC 2.2.1.7). Catalysed by 1-deoxy-D-xylulose-5-phosphate synthase: CTRC46_01720.
Step 2: 1-Deoxy-D-xylulose 5-phosphate <=> 2-C-Methyl-D-erythritol 4-phosphate. 2-C-Methyl-D-erythritol 4-phosphate + NADP+ <=> 1-Deoxy-D-xylulose 5-phosphate + NADPH + H+ (R05688, EC 1.1.1.267). Catalysed by 1-deoxy-D-xylulose-5-phosphate reductoisomerase: CTRC46_00380.
Step 3: 2-C-Methyl-D-erythritol 4-phosphate <=> 4-(Cytidine 5'-diphospho)-2-C-methyl-D-erythritol. 2-C-Methyl-D-erythritol 4-phosphate + CTP <=> 4-(Cytidine 5'-diphospho)-2-C-methyl-D-erythritol + Diphosphate (R05633, EC 2.7.7.60). Catalysed by 2-C-methyl-D-erythritol 4-phosphate cytidylyltransferase: ispD (CTRC46_02430).
Step 4: 4-(Cytidine 5'-diphospho)-2-C-methyl-D-erythritol <=> 2-Phospho-4-(cytidine 5'-diphospho)-2-C-methyl-D-erythritol. 4-(Cytidine 5'-diphospho)-2-C-methyl-D-erythritol + ATP <=> 2-Phospho-4-(cytidine 5'-diphospho)-2-C-methyl-D-erythritol + ADP (R05634, EC 2.7.1.148). Catalysed by 4-diphosphocytidyl-2-C-methyl-D-erythritol kinase: CTRC46_04275.
Step 5: 2-Phospho-4-(cytidine 5'-diphospho)-2-C-methyl-D-erythritol <=> 2-C-Methyl-D-erythritol 2,4-cyclodiphosphate. 2-Phospho-4-(cytidine 5'-diphospho)-2-C-methyl-D-erythritol <=> 2-C-Methyl-D-erythritol 2,4-cyclodiphosphate + CMP (R05637, EC 4.6.1.12). Catalysed by 2-C-methyl-D-erythritol 2,4-cyclodiphosphate synthase: ispF (CTRC46_02275).
Step 6: 2-C-Methyl-D-erythritol 2,4-cyclodiphosphate <=> 1-Hydroxy-2-methyl-2-butenyl 4-diphosphate. 2-C-Methyl-D-erythritol 2,4-cyclodiphosphate + 2 Reduced ferredoxin <=> 1-Hydroxy-2-methyl-2-butenyl 4-diphosphate + H2O + 2 Oxidized ferredoxin (R08689, EC 1.17.7.1). Catalysed by (E)-4-hydroxy-3-methylbut-2-enyl-diphosphate synthase: CTRC46_00305. Alternatively: 1-Hydroxy-2-methyl-2-butenyl 4-diphosphate + H2O + Oxidized flavodoxin <=> 2-C-Methyl-D-erythritol 2,4-cyclodiphosphate + Reduced flavodoxin (R10859, EC 1.17.7.3). Catalysed by (E)-4-hydroxy-3-methylbut-2-enyl-diphosphate synthase: CTRC46_00305.
Step 7: 1-Hydroxy-2-methyl-2-butenyl 4-diphosphate <=> Isopentenyl diphosphate. 1-Hydroxy-2-methyl-2-butenyl 4-diphosphate + 2 Reduced ferredoxin + 2 H+ <=> Isopentenyl diphosphate + 2 Oxidized ferredoxin + H2O (R05884, EC 1.17.7.4). Catalysed by 4-hydroxy-3-methylbut-2-en-1-yl diphosphate reductase: ispH (CTRC46_04605).
Step 8: Isopentenyl diphosphate <=> Dimethylallyl diphosphate. Reaction R01123. No gene is listed for this step.

## Pimeloyl-ACP biosynthesis, BioC-BioH pathway, malonyl-ACP => pimeloyl-ACP (module M00572, partly present)
Step 1: Malonyl-[acyl-carrier protein] <=> Malonyl-[acp] methyl ester. Reaction R09543. No gene is listed for this step.
Step 2: Malonyl-[acp] methyl ester <=> 3-Ketoglutaryl-[acp] methyl ester. Malonyl-[acp] methyl ester + Malonyl-[acyl-carrier protein] <=> 3-Ketoglutaryl-[acp] methyl ester + CO2 + Acyl-carrier protein (R10115, EC 2.3.1.179). Catalysed by 3-oxoacyl-[acyl-carrier-protein] synthase II: CTRC46_04090.
Step 3: 3-Ketoglutaryl-[acp] methyl ester <=> 3-Hydroxyglutaryl-[acp] methyl ester. 3-Ketoglutaryl-[acp] methyl ester + NADPH + H+ <=> 3-Hydroxyglutaryl-[acp] methyl ester + NADP+ (R10116, EC 1.1.1.100). Catalysed by 3-oxoacyl-[acyl-carrier protein] reductase: fabG.
Step 4: 3-Hydroxyglutaryl-[acp] methyl ester <=> Enoylglutaryl-[acp] methyl ester. 3-Hydroxyglutaryl-[acp] methyl ester <=> Enoylglutaryl-[acp] methyl ester + H2O (R10117, EC 4.2.1.59). Catalysed by 3-hydroxyacyl-[acyl-carrier-protein] dehydratase: fabZ.
Step 5: Enoylglutaryl-[acp] methyl ester <=> Glutaryl-[acp] methyl ester. Enoylglutaryl-[acp] methyl ester + NADPH + H+ <=> Glutaryl-[acp] methyl ester + NADP+ (R10118, EC 1.3.1.10). Catalysed by enoyl-[acyl-carrier protein] reductase I: CTRC46_00540.
Step 6: Glutaryl-[acp] methyl ester <=> 3-Ketopimeloyl-[acp] methyl ester. Glutaryl-[acp] methyl ester + Malonyl-[acyl-carrier protein] <=> 3-Ketopimeloyl-[acp] methyl ester + CO2 + Acyl-carrier protein (R10119, EC 2.3.1.179). Catalysed by 3-oxoacyl-[acyl-carrier-protein] synthase II: CTRC46_04090.
Step 7: 3-Ketopimeloyl-[acp] methyl ester <=> 3-Hydroxypimeloyl-[acp] methyl ester. 3-Ketopimeloyl-[acp] methyl ester + NADPH + H+ <=> 3-Hydroxypimeloyl-[acp] methyl ester + NADP+ (R10120, EC 1.1.1.100). Catalysed by 3-oxoacyl-[acyl-carrier protein] reductase: fabG.
Step 8: 3-Hydroxypimeloyl-[acp] methyl ester <=> Enoylpimeloyl-[acp] methyl ester. 3-Hydroxypimeloyl-[acp] methyl ester <=> Enoylpimeloyl-[acp] methyl ester + H2O (R10121, EC 4.2.1.59). Catalysed by 3-hydroxyacyl-[acyl-carrier-protein] dehydratase: fabZ.
Step 9: Enoylpimeloyl-[acp] methyl ester <=> Pimeloyl-[acyl-carrier protein] methyl ester. Enoylpimeloyl-[acp] methyl ester + NADPH + H+ <=> Pimeloyl-[acyl-carrier protein] methyl ester + NADP+ (R10122, EC 1.3.1.10). Catalysed by enoyl-[acyl-carrier protein] reductase I: CTRC46_00540.
Step 10: Pimeloyl-[acyl-carrier protein] methyl ester <=> Pimeloyl-[acyl-carrier protein]. Reaction R09725. No gene is listed for this step.

## Heme biosynthesis, bacteria, glutamyl-tRNA => coproporphyrin III => heme (module M00926, partly present)
Step 1: L-Glutamyl-tRNA(Glu) <=> (S)-4-Amino-5-oxopentanoate. Reaction R04109 (hemA), as in step 2 of module M00121.
Step 2: (S)-4-Amino-5-oxopentanoate <=> 5-Aminolevulinate. Reaction R02272 (CTRC46_01085), as in step 3 of module M00121.
Step 3: 5-Aminolevulinate <=> Porphobilinogen. Reaction R00036 (CTRC46_03340), as in step 4 of module M00121.
Step 4: Porphobilinogen <=> Hydroxymethylbilane. Reaction R00084 (CTRC46_01540), as in step 5 of module M00121.
Step 5: Hydroxymethylbilane <=> Uroporphyrinogen III. Reaction R03165 (hemD), as in step 6 of module M00121.
Step 6: Uroporphyrinogen III <=> Coproporphyrinogen III. Reaction R03197 (hemE), as in step 7 of module M00121.
Step 7: Coproporphyrinogen III <=> Coproporphyrin III. Coproporphyrinogen III + 3 Oxygen <=> Coproporphyrin III + 3 Hydrogen peroxide (R04178, EC 1.3.3.15). Catalysed by protoporphyrinogen/coproporphyrinogen III oxidase: CTRC46_03955.
Step 8: Coproporphyrin III <=> Fe-coproporphyrin III. Fe-coproporphyrin III + 2 H+ <=> Coproporphyrin III + Fe2+ (R11329, EC 4.99.1.9). Catalysed by protoporphyrin/coproporphyrin ferrochelatase: hemH.
Step 9: Fe-coproporphyrin III <=> Heme. Reaction R11522. No gene is listed for this step.

## Lysine biosynthesis, DAP aminotransferase pathway, aspartate => lysine (module M00527, partly present)
Step 1: L-Aspartate <=> 4-Phospho-L-aspartate. ATP + L-Aspartate <=> ADP + 4-Phospho-L-aspartate (R00480, EC 2.7.2.4). Catalysed by aspartate kinase: CTRC46_01895.
Step 2: 4-Phospho-L-aspartate <=> L-Aspartate 4-semialdehyde. L-Aspartate 4-semialdehyde + Orthophosphate + NADP+ <=> 4-Phospho-L-aspartate + NADPH + H+ (R02291, EC 1.2.1.11). Catalysed by aspartate-semialdehyde dehydrogenase: CTRC46_01900.
Step 3: L-Aspartate 4-semialdehyde <=> (2S,4S)-4-Hydroxy-2,3,4,5-tetrahydrodipicolinate. L-Aspartate 4-semialdehyde + Pyruvate <=> (2S,4S)-4-Hydroxy-2,3,4,5-tetrahydrodipicolinate + H2O (R10147, EC 4.3.3.7). Catalysed by 4-hydroxy-tetrahydrodipicolinate synthase: CTRC46_01890.
Step 4: (2S,4S)-4-Hydroxy-2,3,4,5-tetrahydrodipicolinate <=> 2,3,4,5-Tetrahydrodipicolinate. 2,3,4,5-Tetrahydrodipicolinate + NAD+ + H2O <=> (2S,4S)-4-Hydroxy-2,3,4,5-tetrahydrodipicolinate + NADH + H+ (R04198, EC 1.17.1.8). Catalysed by 4-hydroxy-tetrahydrodipicolinate reductase: CTRC46_01905. Alternatively: 2,3,4,5-Tetrahydrodipicolinate + NADP+ + H2O <=> (2S,4S)-4-Hydroxy-2,3,4,5-tetrahydrodipicolinate + NADPH + H+ (R04199, EC 1.17.1.8). Catalysed by 4-hydroxy-tetrahydrodipicolinate reductase: CTRC46_01905.
Step 5: 2,3,4,5-Tetrahydrodipicolinate <=> LL-2,6-Diaminoheptanedioate. LL-2,6-Diaminoheptanedioate + 2-Oxoglutarate <=> 2,3,4,5-Tetrahydrodipicolinate + L-Glutamate + H2O (R07613, EC 2.6.1.83). Catalysed by LL-diaminopimelate aminotransferase: CTRC46_02040.
Step 6: LL-2,6-Diaminoheptanedioate <=> meso-2,6-Diaminoheptanedioate (R02735, EC 5.1.1.7). Catalysed by diaminopimelate epimerase: dapF (CTRC46_02250).
Step 7: meso-2,6-Diaminoheptanedioate <=> L-Lysine. Reaction R00451. No gene is listed for this step.

## UDP-MurNAc biosynthesis, Fru-6P => UDP-MurNAc (module M00995, partly present)
Step 1: D-Fructose 6-phosphate <=> D-Glucosamine 6-phosphate. Reaction R00768 (CTRC46_04360), as in step 1 of module M00909.
Step 2: D-Glucosamine 6-phosphate <=> alpha-D-Glucosamine 1-phosphate. Reaction R02060 (glmM), as in step 2 of module M00909.
Step 3: alpha-D-Glucosamine 1-phosphate <=> N-Acetyl-alpha-D-glucosamine 1-phosphate. Reaction R05332 (CTRC46_03320), as in step 3 of module M00909.
Step 4: N-Acetyl-alpha-D-glucosamine 1-phosphate <=> UDP-N-acetyl-alpha-D-glucosamine. Reaction R00416 (CTRC46_03785), as in step 4 of module M00909.
Step 5: UDP-N-acetyl-alpha-D-glucosamine <=> UDP-N-acetyl-3-(1-carboxyvinyl)-D-glucosamine. Phosphoenolpyruvate + UDP-N-acetyl-alpha-D-glucosamine <=> UDP-N-acetyl-3-(1-carboxyvinyl)-D-glucosamine + Orthophosphate (R00660, EC 2.5.1.7). Catalysed by UDP-N-acetylglucosamine 1-carboxyvinyltransferase: CTRC46_02395.
Step 6: UDP-N-acetyl-3-(1-carboxyvinyl)-D-glucosamine <=> UDP-N-acetylmuramate. UDP-N-acetylmuramate + NAD+ <=> UDP-N-acetyl-3-(1-carboxyvinyl)-D-glucosamine + NADH + H+ (R03191, EC 1.3.1.98). Catalysed by UDP-N-acetylmuramate dehydrogenase: murB (CTRC46_04440). Alternatively: UDP-N-acetylmuramate + NADP+ <=> UDP-N-acetyl-3-(1-carboxyvinyl)-D-glucosamine + NADPH + H+ (R03192, EC 1.3.1.98). Catalysed by UDP-N-acetylmuramate dehydrogenase: murB.

## Pyrimidine deoxyribonucleotide biosynthesis, UDP => dTTP (module M00938, partly present)
Step 1: UDP <=> dUDP. Reaction R02018 (CTRC46_04420, CTRC46_04425), as in step 7 of module M00053.
Step 2: dUDP <=> dUTP. Reaction R02331 (ndk), as in step 8 of module M00053.
Step 3: dUTP <=> dUMP. dUTP + H2O <=> dUMP + Diphosphate (R02100, EC 3.6.1.23). Catalysed by dUTP diphosphatase: dut (CTRC46_01505).
Step 4: dUMP <=> dTMP. Reaction R02101 or R06613. No gene is listed for this step.
Step 5: dTMP <=> dTDP. ATP + dTMP <=> ADP + dTDP (R02094, EC 2.7.4.9). Catalysed by dTMP kinase: tmk (CTRC46_00975).
Step 6: dTDP <=> dTTP. ATP + dTDP <=> ADP + dTTP (R02093, EC 2.7.4.6). Catalysed by nucleoside-diphosphate kinase: ndk.

## Citrate cycle, second carbon oxidation, 2-oxoglutarate => oxaloacetate (module M00011, partly present)
Step 1: 2-Oxoglutarate + Enzyme N6-(lipoyl)lysine => [Dihydrolipoyllysine-residue succinyltransferase] S-succinyldihydrolipoyllysine. 2-Oxoglutarate + Thiamin diphosphate <=> 3-Carboxy-1-hydroxypropyl-ThPP + CO2 (R00621, EC 1.2.4.2). Catalysed by 2-oxoglutarate dehydrogenase E1 component: sucA (CTRC46_00290). Then: 3-Carboxy-1-hydroxypropyl-ThPP + Enzyme N6-(lipoyl)lysine <=> [Dihydrolipoyllysine-residue succinyltransferase] S-succinyldihydrolipoyllysine + Thiamin diphosphate (R03316, EC 1.2.4.2). Catalysed by 2-oxoglutarate dehydrogenase E1 component: sucA. Alternatively: 2-Oxoglutarate + Enzyme N6-(lipoyl)lysine <=> [Dihydrolipoyllysine-residue succinyltransferase] S-succinyldihydrolipoyllysine + CO2 (R01700, EC 1.2.4.2). Catalysed by 2-oxoglutarate dehydrogenase E1 component: sucA.
Step 2: [Dihydrolipoyllysine-residue succinyltransferase] S-succinyldihydrolipoyllysine => Succinyl-CoA + Enzyme N6-(dihydrolipoyl)lysine. Succinyl-CoA + Enzyme N6-(dihydrolipoyl)lysine <=> CoA + [Dihydrolipoyllysine-residue succinyltransferase] S-succinyldihydrolipoyllysine (R02570, EC 2.3.1.61). Catalysed by 2-oxoglutarate dehydrogenase E2 component (dihydrolipoamide succinyltransferase): CTRC46_00295, CTRC46_02090.
Step 3: Enzyme N6-(dihydrolipoyl)lysine <=> Enzyme N6-(lipoyl)lysine. Enzyme N6-(dihydrolipoyl)lysine + NAD+ <=> Enzyme N6-(lipoyl)lysine + NADH + H+ (R07618, EC 1.8.1.4). Catalysed by dihydrolipoyl dehydrogenase: CTRC46_02935.
Step 4: Succinyl-CoA <=> Succinate. ATP + Succinate + CoA <=> ADP + Orthophosphate + Succinyl-CoA (R00405, EC 6.2.1.5). Catalysed by succinyl-CoA synthetase alpha subunit: CTRC46_04395; succinyl-CoA synthetase beta subunit: sucC (CTRC46_04390).
Step 5: Succinate <=> Fumarate. Quinone + Succinate <=> Hydroquinone + Fumarate (R02164, EC 1.3.5.1). Catalysed by succinate dehydrogenase flavoprotein subunit: sdhA (CTRC46_03115); succinate dehydrogenase iron-sulfur subunit: sdhB (CTRC46_03110); succinate dehydrogenase cytochrome b subunit: CTRC46_03120.
Step 6: Fumarate <=> (S)-Malate. Reaction R01082. No gene is listed for this step.
Step 7: (S)-Malate <=> Oxaloacetate. (S)-Malate + NAD+ <=> Oxaloacetate + NADH + H+ (R00342, EC 1.1.1.37). Catalysed by malate dehydrogenase: CTRC46_01965.

## Adenine ribonucleotide degradation, AMP => Urate (module M00958, partly present)
Step 1: AMP <=> IMP. Reaction R00181. No gene is listed for this step.
Step 2: IMP <=> Inosine. IMP + H2O <=> Inosine + Orthophosphate (R01126, EC 3.1.3.5). Catalysed by 5'/3'-nucleotidase: surE (CTRC46_01125).
Step 3: From the substrate of step 1: AMP <=> Adenosine. AMP + H2O <=> Adenosine + Orthophosphate (R00183, EC 3.1.3.5). Catalysed by 5'/3'-nucleotidase: surE.
Step 4: Adenosine <=> Inosine. Adenosine + H2O <=> Inosine + Ammonia (R01560, EC 3.5.4.4). Catalysed by purine-nucleoside/S-methyl-5'-thioadenosine phosphorylase / adenosine deaminase: CTRC46_00300.
Step 5: Inosine <=> Hypoxanthine. Inosine + Orthophosphate <=> Hypoxanthine + alpha-D-Ribose 1-phosphate (R01863, EC 2.4.2.1). Catalysed by purine-nucleoside/S-methyl-5'-thioadenosine phosphorylase / adenosine deaminase: CTRC46_00300.
Step 6: Hypoxanthine <=> Xanthine. Reaction R01768 or R01769. No gene is listed for this step.
Step 7: Xanthine <=> Urate. Reaction R02103 or R02107. No gene is listed for this step.

## C10-C20 isoprenoid biosynthesis, bacteria (module M00364, partly present)
Step 1: Dimethylallyl diphosphate + Isopentenyl diphosphate <=> Geranyl diphosphate. Dimethylallyl diphosphate + Isopentenyl diphosphate <=> Diphosphate + Geranyl diphosphate (R01658, EC 2.5.1.1). Catalysed by geranylgeranyl diphosphate synthase, type II: CTRC46_03315.
Step 2: Geranyl diphosphate + Isopentenyl diphosphate <=> trans,trans-Farnesyl diphosphate. Geranyl diphosphate + Isopentenyl diphosphate <=> Diphosphate + trans,trans-Farnesyl diphosphate (R02003, EC 2.5.1.10). Catalysed by geranylgeranyl diphosphate synthase, type II: CTRC46_03315.
Step 3: trans,trans-Farnesyl diphosphate + Isopentenyl diphosphate <=> Geranylgeranyl diphosphate. trans,trans-Farnesyl diphosphate + Isopentenyl diphosphate <=> Diphosphate + Geranylgeranyl diphosphate (R02061, EC 2.5.1.29). Catalysed by geranylgeranyl diphosphate synthase, type II: CTRC46_03315.

## CMP-KDO biosynthesis, ribulose-5P => CMP-KDO (module M00063, partly present)
Step 1: D-Ribulose 5-phosphate <=> D-Arabinose 5-phosphate. D-Arabinose 5-phosphate <=> D-Ribulose 5-phosphate (R01530, EC 5.3.1.13). Catalysed by arabinose-5-phosphate isomerase: CTRC46_02085.
Step 2: D-Arabinose 5-phosphate <=> 3-Deoxy-D-manno-octulosonate 8-phosphate. 3-Deoxy-D-manno-octulosonate 8-phosphate + Orthophosphate <=> Phosphoenolpyruvate + D-Arabinose 5-phosphate + H2O (R03254, EC 2.5.1.55). Catalysed by 2-dehydro-3-deoxyphosphooctonate aldolase (KDO 8-P synthase): CTRC46_03465.
Step 3: 3-Deoxy-D-manno-octulosonate 8-phosphate <=> 3-Deoxy-D-manno-octulosonate. Reaction R03350. No gene is listed for this step.
Step 4: 3-Deoxy-D-manno-octulosonate <=> CMP-3-deoxy-D-manno-octulosonate. CTP + 3-Deoxy-D-manno-octulosonate <=> Diphosphate + CMP-3-deoxy-D-manno-octulosonate (R03351, EC 2.7.7.38). Catalysed by 3-deoxy-manno-octulosonate cytidylyltransferase (CMP-KDO synthetase): CTRC46_00945.

## C1-unit interconversion, prokaryotes (module M00140, partly present)
Step 1: Tetrahydrofolate <=> 5,10-Methylenetetrahydrofolate. 5,10-Methylenetetrahydrofolate + Glycine + H2O <=> Tetrahydrofolate + L-Serine (R00945, EC 2.1.2.1). Catalysed by glycine hydroxymethyltransferase: CTRC46_02260.
Step 2: 5,10-Methylenetetrahydrofolate <=> 5,10-Methenyltetrahydrofolate. 5,10-Methylenetetrahydrofolate + NADP+ <=> 5,10-Methenyltetrahydrofolate + NADPH (R01220, EC 1.5.1.5). Catalysed by methylenetetrahydrofolate dehydrogenase (NADP+) / methenyltetrahydrofolate cyclohydrolase: CTRC46_00415.
Step 3: 5,10-Methenyltetrahydrofolate <=> 10-Formyltetrahydrofolate. 5,10-Methenyltetrahydrofolate + H2O <=> 10-Formyltetrahydrofolate + H+ (R01655, EC 3.5.4.9). Catalysed by methylenetetrahydrofolate dehydrogenase (NADP+) / methenyltetrahydrofolate cyclohydrolase: CTRC46_00415.
Step 4: 10-Formyltetrahydrofolate <=> Tetrahydrofolate. Reaction R00943. No gene is listed for this step.

## Adenine ribonucleotide biosynthesis, IMP => ADP,ATP (module M00049, partly present)
Step 1: IMP <=> N6-(1,2-Dicarboxyethyl)-AMP. Reaction R01135. No gene is listed for this step.
Step 2: N6-(1,2-Dicarboxyethyl)-AMP <=> AMP. Reaction R01083. No gene is listed for this step.
Step 3: AMP <=> ADP. ATP + AMP <=> 2 ADP (R00127, EC 2.7.4.3). Catalysed by adenylate kinase: adk (CTRC46_00675).
Step 4: ADP <=> ATP. ATP + NDP <=> ADP + Nucleoside triphosphate (R00331, EC 2.7.4.6). Catalysed by nucleoside-diphosphate kinase: ndk.

## Guanine ribonucleotide biosynthesis, IMP => GDP,GTP (module M00050, partly present)
Step 1: IMP <=> Xanthosine 5'-phosphate. Reaction R01130. No gene is listed for this step.
Step 2: Xanthosine 5'-phosphate <=> GMP. Reaction R01230 or R01231. No gene is listed for this step.
Step 3: GMP <=> GDP. ATP + GMP <=> ADP + GDP (R00332, EC 2.7.4.8). Catalysed by guanylate kinase: gmk (CTRC46_00160).
Step 4: GDP <=> GTP. ATP + GDP <=> ADP + GTP (R00330, EC 2.7.4.6). Catalysed by nucleoside-diphosphate kinase: ndk.

## Triacylglycerol biosynthesis (module M00089, partly present)
Step 1: sn-Glycerol 3-phosphate <=> 1-Acyl-sn-glycerol 3-phosphate. sn-Glycerol 3-phosphate + Acyl-CoA <=> 1-Acyl-sn-glycerol 3-phosphate + CoA (R00851, EC 2.3.1.15). Catalysed by glycerol-3-phosphate O-acyltransferase: CTRC46_04295.
Step 2: 1-Acyl-sn-glycerol 3-phosphate <=> Phosphatidate. Phosphatidate + CoA <=> 1-Acyl-sn-glycerol 3-phosphate + Acyl-CoA (R02241, EC 2.3.1.51). Catalysed by 1-acyl-sn-glycerol-3-phosphate acyltransferase: CTRC46_02385, CTRC46_04120.
Step 3: Phosphatidate <=> 1,2-Diacyl-sn-glycerol. Reaction R02239. No gene is listed for this step.
Step 4: 1,2-Diacyl-sn-glycerol <=> Triacylglycerol. Reaction R02251. No gene is listed for this step.

## Lipoic acid biosynthesis, plants and bacteria, octanoyl-ACP => dihydrolipoyl-E2/H (module M00881, partly present)
Step 1: Octanoyl-[acp] <=> [Lipoyl-carrier protein E2]-N6-octanoyl-L-lysine. Reaction R12427. No gene is listed for this step.
Step 2: [Lipoyl-carrier protein E2]-N6-octanoyl-L-lysine <=> Enzyme N6-(dihydrolipoyl)lysine. [Lipoyl-carrier protein E2]-N6-octanoyl-L-lysine + [Fe-S] cluster scaffold protein carrying a [4Fe-4S]2+ cluster + 2 S-Adenosyl-L-methionine + 2 Reduced [2Fe-2S] ferredoxin + 8 H+ <=> Enzyme N6-(dihydrolipoyl)lysine + [Fe-S] cluster scaffold protein + 2 Hydrogen sulfide + 4 Fe2+ + 2 L-Methionine + 2 5'-Deoxyadenosine + 2 Oxidized [2Fe-2S] ferredoxin (R12423, EC 2.8.1.8). Catalysed by lipoyl synthase: CTRC46_02940.
Step 3: From the substrate of step 1: Octanoyl-[acp] <=> [Glycine cleavage system H]-N6-octanoyl-L-lysine. Reaction R12428. No gene is listed for this step.
Step 4: [Glycine cleavage system H]-N6-octanoyl-L-lysine <=> Dihydrolipoylprotein. [Glycine cleavage system H]-N6-octanoyl-L-lysine + [Fe-S] cluster scaffold protein carrying a [4Fe-4S]2+ cluster + 2 S-Adenosyl-L-methionine + 2 Reduced [2Fe-2S] ferredoxin + 8 H+ <=> Dihydrolipoylprotein + [Fe-S] cluster scaffold protein + 2 Hydrogen sulfide + 4 Fe2+ + 2 L-Methionine + 2 5'-Deoxyadenosine + 2 Oxidized [2Fe-2S] ferredoxin (R12424, EC 2.8.1.8). Catalysed by lipoyl synthase: CTRC46_02940.

## Guanine ribonucleotide degradation, GMP => Urate (module M00959, partly present)
Step 1: GMP <=> Guanosine. GMP + H2O <=> Guanosine + Orthophosphate (R01227, EC 3.1.3.5). Catalysed by 5'/3'-nucleotidase: surE.
Step 2: Guanosine <=> Guanine. Guanosine + Orthophosphate <=> Guanine + alpha-D-Ribose 1-phosphate (R02147, EC 2.4.2.1). Catalysed by purine-nucleoside/S-methyl-5'-thioadenosine phosphorylase / adenosine deaminase: CTRC46_00300.
Step 3: Guanine <=> Xanthine. Reaction R01676. No gene is listed for this step.
Step 4: Xanthine <=> Urate. Reaction R02103 or R02107. No gene is listed for this step.

## Further reactions
- 5'-Methylthioadenosine <=> S-Methyl-5-thio-D-ribose 1-phosphate. 5'-Methylthioadenosine + Orthophosphate <=> Adenine + S-Methyl-5-thio-D-ribose 1-phosphate (R01402, EC 2.4.2.28). Catalysed by purine-nucleoside/S-methyl-5'-thioadenosine phosphorylase / adenosine deaminase: CTRC46_00300.
- trans-Anhydromevalonate 5-phosphate <=> Isopentenyl phosphate. trans-Anhydromevalonate 5-phosphate <=> Isopentenyl phosphate + CO2 (R12895, EC 4.1.1.126). Catalysed by flavin prenyltransferase: CTRC46_01135.
- D-Fructose 6-phosphate <=> D-Fructose 1,6-bisphosphate. ATP + D-Fructose 6-phosphate <=> ADP + D-Fructose 1,6-bisphosphate (R00756, EC 2.7.1.11). Catalysed by 6-phosphofructokinase 1: CTRC46_01060.
- Glycine <=> Ammonia. Glycine + Tetrahydrofolate + NAD+ <=> 5,10-Methylenetetrahydrofolate + Ammonia + CO2 + NADH + H+ (R01221, EC 1.4.1.27). Catalysed by dihydrolipoyl dehydrogenase: CTRC46_02935; glycine cleavage system H protein: CTRC46_01450.
- Demethylmenaquinol <=> Menaquinol. Demethylmenaquinol + S-Adenosyl-L-methionine <=> Menaquinol + S-Adenosyl-L-homocysteine (R09736, EC 2.1.1.163). Catalysed by demethylmenaquinone methyltransferase / 2-methoxy-6-polyprenyl-1,4-benzoquinol methylase: ubiE (CTRC46_02240).
- 4-Hydroxybenzoate + all-trans-Polyprenyl diphosphate <=> 4-Hydroxy-3-polyprenylbenzoate. all-trans-Polyprenyl diphosphate + 4-Hydroxybenzoate <=> 4-Hydroxy-3-polyprenylbenzoate + Diphosphate (R05000, EC 2.5.1.39). Catalysed by 4-hydroxybenzoate polyprenyltransferase: ubiA (CTRC46_01130).
- 4-Hydroxy-3-polyprenylbenzoate <=> 2-Polyprenylphenol. 2-Polyprenylphenol + CO2 <=> 4-Hydroxy-3-polyprenylbenzoate (R04985, EC 4.1.1.98). Catalysed by flavin prenyltransferase: CTRC46_01135.
- 2-Methoxy-6-all-trans-polyprenyl-1,4-benzoquinol <=> 5-Methoxy-2-methyl-3-(all-trans-polyprenyl)benzene-1,4-diol. S-Adenosyl-L-methionine + 2-Methoxy-6-all-trans-polyprenyl-1,4-benzoquinol <=> S-Adenosyl-L-homocysteine + 5-Methoxy-2-methyl-3-(all-trans-polyprenyl)benzene-1,4-diol (R09737, EC 2.1.1.201). Catalysed by demethylmenaquinone methyltransferase / 2-methoxy-6-polyprenyl-1,4-benzoquinol methylase: ubiE.
- 4-Methyl-2-oxopentanoate + Thiamin diphosphate <=> 3-Methyl-1-hydroxybutyl-ThPP + CO2 (R07601, EC 1.2.4.4). Catalysed by 2-oxoisovalerate dehydrogenase E1 component: CTRC46_01770.
- 3-Methyl-1-hydroxybutyl-ThPP + Enzyme N6-(lipoyl)lysine <=> [Dihydrolipoyllysine-residue (2-methylpropanoyl)transferase] S-(3-methylbutanoyl)dihydrolipoyllysine + Thiamin diphosphate (R07602, EC 1.2.4.4). Catalysed by 2-oxoisovalerate dehydrogenase E1 component: CTRC46_01770.
- D-Mannose 6-phosphate <=> D-Mannose 1-phosphate (R01818, EC 5.4.2.8). Catalysed by phosphomannomutase: CTRC46_01520.
- Oxaloacetate <=> L-Aspartate. L-Aspartate + 2-Oxoglutarate <=> Oxaloacetate + L-Glutamate (R00355, EC 2.6.1.1). Catalysed by aspartate aminotransferase: CTRC46_03360.
- Anthraniloyl-CoA <=> 2-Methylquinolin-4-ol. Anthraniloyl-CoA + 2 Malonyl-CoA <=> 2-Methylquinolin-4-ol + 3 CO2 + 3 CoA (R12049, EC 2.3.1.-). Catalysed by acyl carrier protein: acpP (CTRC46_01220).
- Indoleglycerol phosphate <=> Indole. Indoleglycerol phosphate <=> Indole + D-Glyceraldehyde 3-phosphate (R02340, EC 4.2.1.20). Catalysed by tryptophan synthase alpha chain: CTRC46_00895; tryptophan synthase beta chain: CTRC46_00890.
- Pimeloyl-[acyl-carrier protein] <=> 8-Amino-7-oxononanoate. Pimeloyl-[acyl-carrier protein] + L-Alanine <=> 8-Amino-7-oxononanoate + Acyl-carrier protein + CO2 (R10124, EC 2.3.1.47). Catalysed by 8-amino-7-oxononanoate synthase: CTRC46_04130.
- Pimeloyl-CoA <=> 8-Amino-7-oxononanoate. Pimeloyl-CoA + L-Alanine <=> 8-Amino-7-oxononanoate + CoA + CO2 (R03210, EC 2.3.1.47). Catalysed by 8-amino-7-oxononanoate synthase: CTRC46_04130.
- Starch <=> Maltodextrin. Starch + n H2O <=> (n+1) Maltodextrin (R11261, EC 3.2.1.68). Catalysed by isoamylase: CTRC46_00220.
- 3-[(1-Carboxyvinyl)oxy]benzoate <=> 6-Amino-6-deoxyfutalosine. S-Adenosyl-L-methionine + 3-[(1-Carboxyvinyl)oxy]benzoate + H2O <=> 6-Amino-6-deoxyfutalosine + L-Methionine + HCO3- (R10667, EC 2.5.1.120). Catalysed by aminodeoxyfutalosine synthase: CTRC46_02230.
- Dehypoxanthine futalosine <=> Cyclic dehypoxanthine futalosine. Dehypoxanthine futalosine + S-Adenosyl-L-methionine <=> Cyclic dehypoxanthine futalosine + 5'-Deoxyadenosine + L-Methionine (R08588, EC 1.21.98.1). Catalysed by cyclic dehypoxanthinyl futalosine synthase: CTRC46_04075.
